NP_bin_38_pep (JianfengLiu1/Biohydrogen_GEMs_iMeta): genome-scale metabolic model of an organism or community that the file does not name
File NP_bin_38_pep.xml in the GitHub repository JianfengLiu1/Biohydrogen_GEMs_iMeta.

The model has 637 reactions, 513 metabolites and 83 genes. Metabolites by compartment: cytosol 400, extracellular space 96, periplasm 17.
The model file names no subsystems; reactions are grouped by the subsystem or pathway that their identifiers have in BiGG, VMH, KEGG or MetaCyc, so a group may be only a fragment of its pathway.

Subsystems (reactions, genes):
- Exchange and demand reactions: 96, 0
- Cofactor and Prosthetic Group Biosynthesis: 51, 10
- Nucleotide Salvage Pathway: 40, 15
- Transport: 38, 11
- Alternate Carbon Metabolism: 19, 7
- Cell Envelope Biosynthesis: 16, 5
- Pyrimidine metabolism: 16, 3
- Amino Acid Metabolism: 16, 1
- Reactions with no subsystem: 14, 2
- Transport, extracellular: 12, 4
- Glycolysis / Gluconeogenesis: 12, 11
- Purine and Pyrimidine Biosynthesis: 12, 2
- Valine, leucine, and isoleucine metabolism: 12, 0
- Nucleotide Metabolism: 11, 4
- ATP-driven transport: 10, 2
- Pentose phosphate pathway: 10, 4
- Transport, Outer Membrane Porin: 9, 0
- Threonine and Lysine Metabolism: 9, 1
- Transport, Inner Membrane: 8, 2
- Methionine Metabolism: 8, 2
- Aromatic Compound degradation: 8, 0
- Oxidative Phosphorylation: 8, 1
- Glycine and Serine Metabolism: 8, 1
- Histidine metabolism: 8, 1
- Tyrosine, Tryptophan, and Phenylalanine Metabolism: 8, 0
- Folate Metabolism: 7, 3
- Cofactor biosynthesis: Thiamine (B1): 7, 0
- Citric Acid Cycle: 6, 1
- Inorganic Ion Transport and Metabolism: 6, 1
- Nucleotides and nucleic acids: 6, 1
- Arginine and proline metabolism: 6, 0
- Anaplerotic Reactions: 5, 2
- Fructose and mannose metabolism: 4, 2
- Cofactor and Prosthetic Group Metabolism: 4, 2
- Nitrogen metabolism: 4, 0
- Folate biosynthesis: 4, 0
- Sterol Biosynthesis: 4, 0
- D-Arginine and D-ornithine metabolism: 4, 0
- Lysine biosynthesis: 4, 0
- Glycerophospholipid metabolism: 3, 1
- Pyruvate metabolism: 3, 2
- Nucleotides: 3, 1
- Purine metabolism: 3, 0
- Alanine and Aspartate Metabolism: 3, 0
- Transport, Outer Membrane: 3, 0
- Galactose metabolism: 3, 2
- Lysine metabolism: 3, 0
- Vitamins and Cofactor Biosynthesis: 3, 0
- Central Metabolism: 3, 0
- Murein Recycling: 2, 0
- Selenoamino acid metabolism: 2, 1
- Transport of unknown mechanism: 2, 0
- Glycerolipid metabolism: 2, 0
- Cysteine Metabolism: 2, 2
- Oxidoreduction of electron transfer metabolites: 2, 3
- NAD Metabolism: 2, 3
- Nicotinate and nicotinamide metabolism: 2, 0
- Aminosugar metabolism: 2, 2
- Cell Wall/Membrane/Envelope Metabolism: 2, 1
- Glutamate metabolism: 2, 1
- Sulfur metabolism: 2, 0
- Purine metabolism (De novo): 2, 0
- Amino acids and related molecules: 2, 0
- Phenylalanine, tyrosine and tryptophan biosynthesis: 2, 0
- Butanoate metabolism: 2, 0
- Energy Metabolism: 2, 0
- Energy Production and Conversion: 1, 0
- Alternate Carbon, Butanediol Metabolism: 1, 0
- Stickland Reaction: 1, 0
- Transport, ABC system: 1, 0
- ROS Detoxification: 1, 0
- Redox Metabolism: 1, 0
- Alternate Carbon and Nitrogen source, Dipeptide Metabolism: 1, 0
- Pyrimidine catabolism: 1, 0
- Fatty Acid Degradation: 1, 1
- Methane metabolism: 1, 0
- Iron uptake and metabolism: 1, 0
- Photosynthesis: 1, 0
- Terpenoid backbone biosynthesis: 1, 1
- Cofactor and Prosthetic Group Biosynthesis, Terpenoid backbone biosynthesis: 1, 0
- Cysteine and methionine metabolism: 1, 0
- Lipid Metabolism: 1, 1
- Translation: 1, 0
- Pentose and glucuronate interconversions: 1, 0
- PEP-dependent transporter: 1, 0
- Amino sugar and nucleotide sugar metabolism: 1, 0
- Channel-type facilitator: 1, 2
- Biomass and maintenance functions: 1, 0
- Urea cycle/amino group metabolism: 1, 0
- Pantothenate and CoA biosynthesis: 1, 0
- Glutathione metabolism: 1, 0
- Amino acid metabolism: Alanine, Aspartate and Glutamate metabolism: 1, 0
- Sulfite metabolism: 1, 0
- Membrane Lipid Metabolism: 1, 0
- Cholesterol metabolism: 1, 0
- UREA CYCLE: 1, 0
- Wood Ljungadhl Pathway: 1, 0
- Arginine and proline metabolism;Urea cycle and metabolism of amino groups: 1, 0
- Riboflavin metabolism: 1, 0
- Amino acid metabolism: Lysine biosynthesis: 1, 0
- Photosynthesis/respiration: 1, 0
- Amino acid metabolism: Cysteine and Methionine metabolism: 1, 0
- L-alpha-aminoadipic acid (L-AAA) biosynthesis: 1, 0
- Valine, leucine and isoleucine biosynthesis: 1, 0
- Tryptophan metabolism: 1, 0
- Vitamin B6 metabolism: 1, 0
- Pyrimidine metabolism (De novo): 1, 0
- Lysine degradation: 1, 0
- Glyoxylate Metabolism: 1, 0

Biomass reaction Biomass reaction: 0.000223 10-Formyltetrahydrofolate + 0.513689 L-Alanine + 0.000223 S-Adenosyl-L-methionine + 0.295792 L-Arginine + 0.241055 L-Asparagine + 0.241055 L-Aspartate + 54.1248 ATP + 0.005205 Calcium + 0.005205 Chloride + 0.000576 Coenzyme A + 0.0001 Co2+ + 0.133508 CTP + 0.000709 Copper + 0.09158 L-Cysteine + 0.026166 DATP + 0.027017 DCTP + 0.027017 DGTP + 0.026166 DTTP + 0.000223 Flavin adenine dinucleotide oxidized + 0.006715 Fe2+ + 0.007808 Iron (Fe3+) + 0.26316 L-Glutamine + 0.26316 L-Glutamate + 0.612638 Glycine + 0.215096 GTP + 48.6015 H2O + 0.094738 L-Histidine + 0.290529 L-Isoleucine + 0.195193 Potassium + 0.450531 L-Leucine + 0.343161 L-Lysine + 0.153686 L-Methionine + 0.008675 Magnesium + 0.000223 5,10-Methylenetetrahydrofolate + 0.000691 Manganese + 0.0001 Menaquinol 8 + 0.001831 Nicotinamide adenine dinucleotide + 0.000447 Nicotinamide adenine dinucleotide phosphate + 0.185265 L-Phenylalanine + 0.221055 L-Proline + 0.000223 Pyridoxal 5'-phosphate + 0.000223 Riboflavin C17H20N4O6 + 0.215792 L-Serine + 0.004338 Sulfate + 0.000223 5,6,7,8-Tetrahydrofolate + 0.000223 Thiamine diphosphate + 0.253687 L-Threonine + 0.056843 L-Tryptophan + 0.137896 L-Tyrosine + 0.1 Undecaprenyl-diphospho-N-acetylmuramoyl-(N-acetylglucosamine)-L-ala-D-glu-meso-2,6-diaminopimeloyl-D-ala-D-ala + 0.144104 UTP + 0.423162 L-Valine + 0.000341 Zinc => 53.95 ADP + 53.95 H+ + 53.9457 Phosphate + 0.773903 Diphosphate